Starch and sucrose metabolism in Clostridioides difficile R20291
Subsystem of Clostridium difficile R20291 (csbl/Jenior_CdifficileGENRE_2021), a genome-scale metabolic model of Clostridioides difficile R20291. It holds 4 reactions and 2 genes.
The model file names no subsystems; reactions are grouped by the subsystem or pathway that their identifiers have in BiGG, VMH, KEGG or MetaCyc, so a group may be only a fragment of its pathway.

1. maltose glucohydrolase, EC 3.2.1.20
   H2O + Maltose => 2 D-Glucose  (cytosol)
   Genes: 645463.3.peg.3013

2. alpha,alpha-Trehalose:orthophosphate beta-D-glucosyltransferase, EC 2.4.1.64
   Phosphate + TRHL <=> D-Glucose + beta-D-Glucose 1-phosphate  (cytosol)
   Genes: 645463.3.peg.2243

3. Maltose:phosphate 1-beta-D-glucosyltransferase, EC 2.4.1.8
   Phosphate + Maltose <=> D-Glucose + beta-D-Glucose 1-phosphate  (cytosol)
   Genes: 645463.3.peg.2243

4. beta-D-Glucose 1-phosphate 1,6-phosphomutase, EC 5.4.2.6
   beta-D-Glucose 1-phosphate <=> beta-D-Glucose 6-phosphate  (cytosol)

Genes: 645463.3.peg.3013, 645463.3.peg.2243